1225197.5 (emmamglass/Bacterial_Pathogens_GENRE_Database): Citrate cycle (TCA cycle)
Organism: Streptococcus mutans B04Sm5
7 reactions and 8 genes.
The model file names no subsystems; reactions are grouped by the subsystem or pathway that their identifiers have in BiGG, VMH, KEGG or MetaCyc, so a group may be only a fragment of its pathway.
Gene identifiers with a prefix, such as smut:SMUGS5_06285, appear to be sequence matches in KEGG and can belong to other species.

1. Complex_II, EC 1.3.5.1
   Succinate + Q <-> Fumarate + QH2  (cytosol)
   Genes: smut:SMUGS5_06285 or lpx:ASU28_14005 or bcir:C2I06_14410 or lpd:AYR62_15150

2. Pyruvic Carboxylase, EC 6.4.1.1
   ATP + Pyruvate + H2CO3 -> ADP + Phosphate + Oxaloacetate + H+  (cytosol)
   Genes: emt:CPZ25_016565

3. Citrate Synthase, EC 2.3.3.1, 2.3.3.16, 2.3.3.3
   Oxaloacetate + H2O + Acetyl-CoA -> CoA + H+ + Citrate  (cytosol)
   Genes: smu:SMU_671

4. Aconitate Hydratase, EC 4.2.1.3, 4.2.1.4
   Citrate <-> H2O + cis-Aconitate  (cytosol)
   Genes: smu:SMU_670

5. Aconitate Hydratase, Cytoplasmic, Putative / Citrate Hydro-Lyase/Aconitase, Putative, EC 4.2.1.3
   cis-Aconitate + H2O <-> Isocitrate  (cytosol)
   Genes: smu:SMU_670

6. Isocitrate:Nadp+ Oxidoreductase, EC 1.1.1.42
   NADP + Isocitrate <-> NADPH + H+ + Oxalosuccinate  (cytosol)
   Genes: smu:SMU_672

7. IDH (ambiguous), EC 1.1.1.42, 4.1.1.-
   Oxalosuccinate + H+ -> CO2 + 2-Oxoglutarate  (cytosol)
   Genes: smu:SMU_672